One subsystem of ModelinRefCondition_uaagmda_c (bgoli/cbmpy-dev), a genome-scale metabolic model of an organism or community that the file does not name: 19 reactions.
The model file names no subsystems; reactions are grouped by the subsystem or pathway that their identifiers have in BiGG, VMH, KEGG or MetaCyc, so a group may be only a fragment of its pathway.

- H+ + NADPH + Precorrin 6A => NADP+ + Precorrin 6B in the cytosol. precorrin-6A reductase (EC 1.3.1.54), no gene assigned.
- 2 S-Adenosyl-L-methionine + Precorrin 6B => 2 H+ + CO2 + 2 S-Adenosyl-L-homocysteine + Precorrin 8 in the cytosol. precorrin-6Y C5,15-methyltransferase (decarboxylating) (EC 2.1.1.132), no gene assigned.
- 2 ATP + H2O + 2 L-Glutamine + Reduced ferredoxin + Hydrogenobyrinate => 2 ADP + H+ + Diphosphate + 2 L-Glutamate + Oxidized ferredoxin + Hydrogenobyrinate a,c diamide in the cytosol. Hydrogenobyrinate  <=> Hydrogenobyrinate a,c diamide, no gene assigned.
- H+ + Chlorophyllide a + Phytyl diphosphate => Diphosphate + Chlorophyll a in the cytosol. chlorophyll a synthase (EC 2.5.1.62), no gene assigned.
- S-Adenosyl-L-methionine + dihydrosirohydrochlorin => H+ + S-Adenosyl-L-homocysteine + Precorrin 3 A in the cytosol. precorrin-2 C20-methyltransferase (EC 2.1.1.130), no gene assigned.
- H+ + 0.5 O2 + Precorrin 3 A => Precorrin 3B in the cytosol. Precorrin 3A + Oxygen <=> Precorrin 3B, no gene assigned.
- S-Adenosyl-L-methionine + Precorrin 3B => 3 H+ + S-Adenosyl-L-homocysteine + Precorrin 4 in the cytosol. precorrin-3B C17-methyltransferase (EC 2.1.1.131), no gene assigned.
- S-Adenosyl-L-methionine + Precorrin 4 => H+ + S-Adenosyl-L-homocysteine + Precorrin 5 in the cytosol. precorrin-4 C11-methyltransferase (EC 2.1.1.133), no gene assigned.
- ATP + H+ + Cob(I)yrinate a,c diamide => Adenosyl cobyrinate diamide + Inorganic triphosphate in the cytosol. cob(I)yrinic acid a,c-diamide adenosyltransferase (EC 2.5.1.17), no gene assigned.
- 4 H+ + Uroporphyrinogen I => 4 CO2 + Coproporphyrinogen I in the cytosol. uroporphyrinogen decarboxylase (uroporphyrinogen I) (EC 4.1.1.37), no gene assigned.
- ATP + H2O + Protoporphyrin + magnesium <=> ADP + 3 H+ + Phosphate + Magnesium protoporphyrin in the cytosol. Mg-protoporphyrin IX magnesium-lyase (EC 6.6.1.1), no gene assigned.
- S-Adenosyl-L-methionine + Magnesium protoporphyrin => S-Adenosyl-L-homocysteine + Magnesium protoporphyrin monomethyl ester in the cytosol. S-adenosyl-L-methionine_magnesium-protoporphyrin-IX O-methyltransferase (EC 2.1.1.11), no gene assigned.
- H2O + NADP+ + Magnesium protoporphyrin monomethyl ester => H+ + NADPH + 13(1)-Hydroxy-magnesium-protoporphyrin IX 13-monomethyl ester in the cytosol. magnesium-protoporphyrin-IX 13-monomethyl ester,NADPH_h2o oxidoreductase (hydroxylating), no gene assigned.
- H+ + O2 + NADPH + 13(1)-Hydroxy-magnesium-protoporphyrin IX 13-monomethyl ester => 2 H2O + NADP+ + 13(1)-Oxo-magnesium-protoporphyrin IX 13-monomethyl ester in the cytosol. magnesium-protoporphyrin-IX 13-monomethyl ester,NADPH_oxygen oxidoreductase (hydroxylating) (EC 1.14.13.81), no gene assigned.
- H+ + O2 + NADPH + 13(1)-Oxo-magnesium-protoporphyrin IX 13-monomethyl ester => 2 H2O + NADP+ + Divinylprotochlorophyllide in the cytosol. magnesium-protoporphyrin-IX 13-monomethyl ester NADPH_oxygen oxidoreductase (hydroxylating) (EC 1.14.13.81), no gene assigned.
- H+ + NADPH + Divinylprotochlorophyllide => NADP+ + Protochlorophyllide in the cytosol. divinyl protochlorophyllide a 8-vinyl-reductase (EC 1.3.1.75), no gene assigned.
- NADP+ + 13(1)-Oxo-magnesium-protoporphyrin IX 13-monomethyl ester => H+ + NADPH + Divinylprotochlorophyllide in the cytosol. magnesium-protoporphyrin-IX 13-monomethyl ester,NADPH, no gene assigned.
- NADP+ + 13(1)-Hydroxy-magnesium-protoporphyrin IX 13-monomethyl ester => H+ + NADPH + 13(1)-Oxo-magnesium-protoporphyrin IX 13-monomethyl ester in the cytosol. magnesium-protoporphyrin-IX 13-monomethyl ester,NADPH, no gene assigned.
- H+ + O2 + NADPH + Magnesium protoporphyrin monomethyl ester => H2O + NADP+ + 13(1)-Hydroxy-magnesium-protoporphyrin IX 13-monomethyl ester in the cytosol. magnesium-protoporphyrin-IX 13-monomethyl ester,NADPH_oxygen oxidoreductase (hydroxylating) (EC 1.14.13.81), no gene assigned.

Subsystem: Porphyrin and chlorophyll metabolism